One subsystem of AGORA 1.03 Mobiluncus curtisii ATCC 43063, a genome-scale metabolic model of Mobiluncus curtisii ATCC 43063: 19 reactions and 13 genes.

1. acetylornithine transaminase, EC 2.6.1.11
   N(2)-acetyl-L-ornithine + 2-Oxoglutarate <=> 2-acetamido-5-oxopentanoate + L-glutamate(1-)  (cytosol)
   Genes: 548479.6.peg.24

2. ornithine transacetylase, EC 2.3.1.35
   N(2)-acetyl-L-ornithine + L-glutamate(1-) <=> N-acetyl-L-glutamate(2-) + Ornithine  (cytosol)
   Genes: 548479.6.peg.26

3. acetylglutamate kinase, EC 2.7.2.8
   N-acetyl-L-glutamate(2-) + ATP => N-acetyl-L-gamma-glutamyl phosphate(3-) + ADP  (cytosol)
   Genes: 548479.6.peg.25

4. putative succinylornthine synthesis (hypothetical reaction)
   Ornithine + Succinate => Water + N2-Succinyl-L-ornithine  (cytosol)

5. N-succinyl-L-ornithine transcarbamylase
   Carbamoyl phosphate + N2-Succinyl-L-ornithine => hydrogenphosphate + N-succinyl-L-citrulline  (cytosol)

6. N-succinyl-L-citrulline desuccinylase (spontaneous)
   Water + N-succinyl-L-citrulline => L-citrulline + proton + Succinate  (cytosol)

7. Arginine deiminase
   L-argininium(1+) + Water => L-citrulline + Ammonium  (cytosol)
   Genes: g.2215.peg.60 or g.2215.peg.60

8. Carbamate kinase, EC 2.7.2.2
   ATP + carbon dioxide + Ammonium <=> ADP + Carbamoyl phosphate + 2 proton  (cytosol)
   Genes: g.2215.peg.458

9. N-acetylornithine carbamoyltransferase
   N(2)-acetyl-L-ornithine + Carbamoyl phosphate => N-Acetyl-L-citrulline + hydrogenphosphate  (cytosol)
   Genes: 548479.6.peg.1829

10. L-Erythro-4-Hydroxyglutamate:2-Oxoglutarate Aminotransferase, EC 2.6.1.23
   2-Oxoglutarate + erythro-4-hydroxy-L-glutamate(1-) => 4-hydroxy-2-oxoglutarate(2-) + L-glutamate(1-)  (cytosol)
   Genes: g.2215.peg.984

11. 2-dehydro-3-deoxy-phosphogluconate aldolase, EC 4.1.3.16, 4.1.3.42
   4-hydroxy-2-oxoglutarate(2-) <=> glyoxylate + pyruvate  (cytosol)
   Genes: (g.2215.peg.1499 and g.2215.peg.1499) or g.2215.peg.1499

12. gamma-glutamyl-gamma aminobutyric acid dehydrogenase, EC 1.2.1.-
   gamma-glutamyl-gamma-butyraldehyde + Water + Nicotinamide adenine dinucleotide phosphate <=> gamma-glutamyl-gamma aminobutyric acid + 2 proton + Nicotinamide adenine dinucleotide phosphate - reduced  (cytosol)
   Genes: g.2215.peg.1011

13. Gamma-glutamyl-gamma aminobutyric acid dehydrogenase, NAD
   gamma-glutamyl-gamma-butyraldehyde + Water + Nicotinamide adenine dinucleotide <=> gamma-glutamyl-gamma aminobutyric acid + 2 proton + Nicotinamide adenine dinucleotide - reduced  (cytosol)
   Genes: g.2215.peg.1011

14. methylthioadenosine nucleosidase, EC 3.2.2.16, 3.2.2.9
   5-Methylthioadenosine + Water => 5-Methylthio-D-ribose + Adenine  (cytosol)
   Genes: g.2215.peg.1440 and g.2215.peg.1440

15. L-ProlineNADP+ 5-oxidoreductase
   Nicotinamide adenine dinucleotide phosphate + L-proline <=> 1-Pyrroline-5-carboxylate + 2 proton + Nicotinamide adenine dinucleotide phosphate - reduced  (cytosol)
   Genes: 548479.6.peg.1395

16. L-ProlineNAD+ 5-Oxidoreductase, EC 1.5.1.2, 1.5.99.8
   Nicotinamide adenine dinucleotide + L-proline => 1-Pyrroline-5-carboxylate + 2 proton + Nicotinamide adenine dinucleotide - reduced  (cytosol)
   Genes: g.2215.peg.265

17. Proline Dehydrogenase, EC 1.5.-.-, 1.5.99.8
   Flavin adenine dinucleotide oxidized + L-proline => 1-Pyrroline-5-carboxylate + Flavin adenine dinucleotide reduced + proton  (cytosol)
   Genes: g.2215.peg.314

18. Proline dehydrogenase (trans-4-Hydroxy-L-proline)
   trans-4-hydroxy-L-proline + Flavin adenine dinucleotide oxidized <=> L-1-Pyrroline-3-hydroxy-5-carboxylate + Flavin adenine dinucleotide reduced + proton  (cytosol)
   Genes: g.2215.peg.314

19. Succinylarginine dihydrolase, EC 3.5.3.23
   2 Water + 2 proton + N2-Succinyl-L-arginine => carbon dioxide + 2 Ammonium + N2-Succinyl-L-ornithine  (cytosol)
   Genes: g.2215.peg.60

Subsystem: Arginine and proline metabolism